Nitrotoluene degradation - Nonlabens sp. MIC269
KEGG pathway nom00633
Organism: Nonlabens sp. MIC269 (Prokaryotes > Bacteria > Bacteroidota > Nonlabens)
Projected from a reference pathway through KEGG orthologs, so not all of it need apply to this organism.
Class: Metabolism > Xenobiotics biodegradation and metabolism

Reactions:
- Trinitrotoluene => 4-Hydroxylamino-2,6-dinitrotoluene. Trinitrotoluene + 2 NADPH + 2 H+ <=> 4-Hydroxylamino-2,6-dinitrotoluene + 2 NADP+ + H2O (R08014, EC 1.-.-.-). Catalysed by nitroreductase / dihydropteridine reductase: AAT17_11240; N-ethylmaleimide reductase: AAT17_00750.
- Trinitrotoluene => 4-Hydroxylamino-2,6-dinitrotoluene. Trinitrotoluene + 2 NADH + 2 H+ <=> 4-Hydroxylamino-2,6-dinitrotoluene + 2 NAD+ + H2O (R08017, EC 1.-.-.-). Catalysed by nitroreductase / dihydropteridine reductase: AAT17_11240; N-ethylmaleimide reductase: AAT17_00750.
- Trinitrotoluene => 2-Hydroxylamino-4,6-dinitrotoluene. Trinitrotoluene + 2 NADH + 2 H+ <=> 2-Hydroxylamino-4,6-dinitrotoluene + 2 NAD+ + H2O (R08042, EC 1.-.-.-). Catalysed by nitroreductase / dihydropteridine reductase: AAT17_11240; N-ethylmaleimide reductase: AAT17_00750.
